Gut microbiome atlas model msp_0455: beta-Alanine metabolism
Organism: Candidatus Gastranaerophilales sp1 (metagenomic species pangenome msp_0455)
4 reactions.
The model file names no subsystems; reactions are grouped by the subsystem or pathway that their identifiers have in BiGG, VMH, KEGG or MetaCyc, so a group may be only a fragment of its pathway.

- L-Aspartate + H+ -> CO2 + beta-Alanine in the cytosol. L-Aspartate 1-carboxy-lyase (EC 4.1.1.11, 4.1.1.15), no gene assigned.
- 2-Oxoglutarate + beta-Alanine <-> L-Glutamate + 3-Oxopropanoate in the cytosol. 3-Aminopropanoate:2-oxoglutarate aminotransferase (EC 2.6.1.19, 2.6.1.55), no gene assigned.
- ATP + beta-Alanine + Pantoate -> PPi + AMP + PAN in the cytosol. (R)-Pantoate:beta-alanine ligase (AMP-forming) (EC 6.3.2.1), no gene assigned.
- H2O + NAD + 3-Aminopropanal -> NADH + 2 H+ + beta-Alanine in the cytosol. beta-Aminopropion aldehyde:NAD+ oxidoreductase (EC 1.2.1.3), no gene assigned.